Glycerophospholipid metabolism in Mycobacterium kyorinense
Subsystem of 487514.18 (emmamglass/ProbioticsAndWomensHealth), a genome-scale metabolic model of Mycobacterium kyorinense. It holds 20 reactions and 21 genes.
The model file names no subsystems; reactions are grouped by the subsystem or pathway that their identifiers have in BiGG, VMH, KEGG or MetaCyc, so a group may be only a fragment of its pathway.
Gene identifiers with a prefix, such as dal:Dalk_2094, appear to be sequence matches in KEGG and can belong to other species.

1. L-2-Lysophosphatidylethanolamine aldehydohydrolase, EC 3.1.1.5
   L-1-Lysophosphatidylethanolamine + H2O <=> Glycerophosphoethanolamine + Carboxylic acid + H+  (cytosol)
   Genes: dal:Dalk_2094 or aym:YM304_37040

2. 1-Acyl-sn-glycero-3-phosphoethanolamine aldehydohydrolase, EC 3.1.1.5
   L-2-Lysophosphatidylethanolamine + H2O <=> Carboxylic acid + H+ + Glycerophosphoethanolamine  (cytosol)
   Genes: dal:Dalk_2094 or aym:YM304_37040

3. 2-Lysophosphatidylcholine Acylhydrolase, EC 3.1.1.5
   2-Lysolecithin + H2O <=> Carboxylic acid + H+ + Glycerophosphocholine  (cytosol)
   Genes: dal:Dalk_2094 or aym:YM304_37040

4. 2-Acyl-sn-glycero-3-phosphocholine acylhydrolase, EC 3.1.1.5
   3-Lysolecithin + H2O <=> Glycerophosphocholine + H+ + Fatty acid  (cytosol)
   Genes: dal:Dalk_2094 or aym:YM304_37040

5. Sn-Glycero-3-Phosphocholine Glycerophosphohydrolase, EC 3.1.4.2, 3.1.4.46
   H2O + Glycerophosphocholine => H+ + Glycerol-3-phosphate + Choline  (cytosol)
   Genes: mnv:MNVI_12650 or dva:DAD186_20950 or mxe:MYXE_00740

6. CDPdiacylglycerol:sn-glycerol-3-phosphate 3-phosphatidyltransferase, EC 2.7.8.5
   Glycerol-3-phosphate + CDP-diacylglycerol <=> Phosphatidylglycerophosphate + CMP + H+  (cytosol)
   Genes: mnv:MNVI_36050 or mnv:MNVI_33870

7. 1.1.1.8-RXN, EC 1.1.1.94
   NAD + Glycerol-3-phosphate <=> NADH + H+ + Glycerone-phosphate  (cytosol)
   Genes: mxe:MYXE_33780 or mnv:MNVI_23770

8. Glycerol-3-Phosphate Dehydrogenase (Nad(P)+)-(Nadp), EC 1.1.1.94
   NADP + Glycerol-3-phosphate <=> NADPH + H+ + Glycerone-phosphate  (cytosol)
   Genes: mxe:MYXE_33780 or mnv:MNVI_23770

9. RXN-6841, EC 1.1.5.3, 1.1.99.5
   FAD + Glycerol-3-phosphate <=> Glycerone-phosphate + FADH2  (cytosol)
   Genes: mnv:MNVI_45250 or avl:AvCA_03450 or mnv:MNVI_27600

10. CTP:sn-glycerol-3-phosphate cytidylyltransferase, EC 2.7.7.39
   CTP + Glycerol-3-phosphate <=> PPi + CDPglycerol  (cytosol)

11. Phosphatidylcholine phosphatidohydrolase, EC 3.1.4.4
   H2O + Lecithin <=> H+ + Choline + 1,2-diacyl-sn-glycerol 3-phosphate  (cytosol)
   Genes: eba:ebA6946 or pve:UC34_13150

12. CTP:phosphatidate cytidyltransferase, EC 2.7.7.41
   CTP + 1,2-diacyl-sn-glycerol 3-phosphate <=> PPi + CDP-diacylglycerol  (cytosol)
   Genes: mxe:MYXE_32700

13. Cdp-Diacylglycerol:Phosphatidylglycerol 3-Phosphatidyltransferase, EC 2.7.8.-
   CDP-diacylglycerol + Phosphatidylglycerol <=> Cardiolipin + CMP + H+  (cytosol)
   Genes: mnv:MNVI_40690

14. cardiolipin synthase, EC 2.7.8.-
   2 Phosphatidylglycerol <=> Glycerol + Cardiolipin  (cytosol)
   Genes: xph:XppCFBP6546_13635

15. Phosphatidylethanolamine phosphatidohydrolase, EC 3.1.4.4
   H2O + Phosphatidylethanolamine <=> H+ + Aminoethanol + 1,2-diacyl-sn-glycerol 3-phosphate  (cytosol)
   Genes: eba:ebA6946 or pve:UC34_13150

16. Glycerophosphodiester phosphodiesterase (Glycerophosphoethanolamine), EC 3.1.4.2, 3.1.4.46
   H2O + Glycerophosphoethanolamine => Aminoethanol + H+ + Glycerol-3-phosphate  (cytosol)
   Genes: mnv:MNVI_12650 or dva:DAD186_20950 or mxe:MYXE_00740

17. Phsophatidyl-L-serine carboxy-lyase, EC 4.1.1.65
   ps_BS + H+ <=> Phosphatidylethanolamine + CO2  (cytosol)
   Genes: mxe:MYXE_43650 or mnv:MNVI_02500

18. S-Adenosyl-L-methionine:phosphatidylethanolamine N-methyltransferase, EC 2.1.1.17
   S-Adenosyl-L-methionine + Phosphatidylethanolamine <=> Phosphatidyl-N-methylethanolamine + S-Adenosyl-homocysteine + H+  (cytosol)
   Genes: chri:DK842_09400 or msa:Mycsm_00631

19. S-Adenosyl-L-Methionine:Phosphatidyl-N-Dimethylethanolamine N-Methyltransferase, EC 2.1.1.71
   Phosphatidyl-N-dimethylethanolamine + S-Adenosyl-L-methionine <=> Lecithin + S-Adenosyl-homocysteine + H+  (cytosol)
   Genes: chri:DK842_09400 or msa:Mycsm_00631

20. Phosphatidyl-N-Methylethanolamine N-Methyltransferase, EC 2.1.1.71
   S-Adenosyl-L-methionine + Phosphatidyl-N-methylethanolamine <=> S-Adenosyl-homocysteine + H+ + Phosphatidyl-N-dimethylethanolamine  (cytosol)
   Genes: chri:DK842_09400 or msa:Mycsm_00631